Pathway: Metabolic pathways - Chlamydia trachomatis L1/440/LN (part 1 of 3)
KEGG pathway ctll01100
Organism: Chlamydia trachomatis L1/440/LN (Prokaryotes > Bacteria > Chlamydiota > Chlamydia)
Projected from a reference pathway through KEGG orthologs, so not all of it need apply to this organism.
Class: Pathway map

## Fatty acid biosynthesis, elongation (module M00083, complete in this genome)
1. Acetyl-[acyl-carrier protein] + Malonyl-[acyl-carrier protein] <=> Acetoacetyl-[acp]. Acetyl-[acyl-carrier protein] + Malonyl-[acyl-carrier protein] <=> Acetoacetyl-[acp] + CO2 + Acyl-carrier protein (R04355, EC 2.3.1.179). Catalysed by 3-oxoacyl-[acyl-carrier-protein] synthase II: L1440_00822.
2. Acetoacetyl-[acp] <=> (3R)-3-Hydroxybutanoyl-[acyl-carrier protein]. (3R)-3-Hydroxybutanoyl-[acyl-carrier protein] + NADP+ <=> Acetoacetyl-[acp] + NADPH + H+ (R04533, EC 1.1.1.100). Catalysed by 3-oxoacyl-[acyl-carrier protein] reductase: L1440_00244.
3. (3R)-3-Hydroxybutanoyl-[acyl-carrier protein] <=> But-2-enoyl-[acyl-carrier protein]. (3R)-3-Hydroxybutanoyl-[acyl-carrier protein] <=> But-2-enoyl-[acyl-carrier protein] + H2O (R04428, EC 4.2.1.59). Catalysed by 3-hydroxyacyl-[acyl-carrier-protein] dehydratase: L1440_00562.
4. But-2-enoyl-[acyl-carrier protein] <=> Butyryl-[acp]. Butyryl-[acp] + NAD+ <=> But-2-enoyl-[acyl-carrier protein] + NADH + H+ (R04429, EC 1.3.1.9). Catalysed by enoyl-[acyl-carrier protein] reductase I: L1440_00105. Alternatively: Butyryl-[acp] + NADP+ <=> But-2-enoyl-[acyl-carrier protein] + NADPH + H+ (R04430, EC 1.3.1.10). Catalysed by enoyl-[acyl-carrier protein] reductase I: L1440_00105.
5. Butyryl-[acp] + Malonyl-[acyl-carrier protein] <=> 3-Oxohexanoyl-[acp]. Butyryl-[acp] + Malonyl-[acyl-carrier protein] <=> 3-Oxohexanoyl-[acp] + CO2 + Acyl-carrier protein (R04952, EC 2.3.1.179). Catalysed by 3-oxoacyl-[acyl-carrier-protein] synthase II: L1440_00822.
6. 3-Oxohexanoyl-[acp] <=> (3R)-3-Hydroxyhexanoyl-[acyl-carrier protein]. (3R)-3-Hydroxyhexanoyl-[acyl-carrier protein] + NADP+ <=> 3-Oxohexanoyl-[acp] + NADPH + H+ (R04953, EC 1.1.1.100). Catalysed by 3-oxoacyl-[acyl-carrier protein] reductase: L1440_00244.
7. (3R)-3-Hydroxyhexanoyl-[acyl-carrier protein] <=> trans-Hex-2-enoyl-[acp]. (3R)-3-Hydroxyhexanoyl-[acyl-carrier protein] <=> trans-Hex-2-enoyl-[acp] + H2O (R04954, EC 4.2.1.59). Catalysed by 3-hydroxyacyl-[acyl-carrier-protein] dehydratase: L1440_00562.
8. trans-Hex-2-enoyl-[acp] <=> Hexanoyl-[acp]. Hexanoyl-[acp] + NAD+ <=> trans-Hex-2-enoyl-[acp] + NADH + H+ (R04955, EC 1.3.1.9). Catalysed by enoyl-[acyl-carrier protein] reductase I: L1440_00105. Alternatively: Hexanoyl-[acp] + NADP+ <=> trans-Hex-2-enoyl-[acp] + NADPH + H+ (R04956, EC 1.3.1.10). Catalysed by enoyl-[acyl-carrier protein] reductase I: L1440_00105.
9. Hexanoyl-[acp] + Malonyl-[acyl-carrier protein] <=> 3-Oxooctanoyl-[acp]. Hexanoyl-[acp] + Malonyl-[acyl-carrier protein] <=> 3-Oxooctanoyl-[acp] + CO2 + Acyl-carrier protein (R04957, EC 2.3.1.179). Catalysed by 3-oxoacyl-[acyl-carrier-protein] synthase II: L1440_00822.
10. 3-Oxooctanoyl-[acp] <=> (3R)-3-Hydroxyoctanoyl-[acyl-carrier protein]. (3R)-3-Hydroxyoctanoyl-[acyl-carrier protein] + NADP+ <=> 3-Oxooctanoyl-[acp] + NADPH + H+ (R04536, EC 1.1.1.100). Catalysed by 3-oxoacyl-[acyl-carrier protein] reductase: L1440_00244.
11. (3R)-3-Hydroxyoctanoyl-[acyl-carrier protein] <=> trans-Oct-2-enoyl-[acp]. (3R)-3-Hydroxyoctanoyl-[acyl-carrier protein] <=> trans-Oct-2-enoyl-[acp] + H2O (R04537, EC 4.2.1.59). Catalysed by 3-hydroxyacyl-[acyl-carrier-protein] dehydratase: L1440_00562.
12. trans-Oct-2-enoyl-[acp] <=> Octanoyl-[acp]. Octanoyl-[acp] + NAD+ <=> trans-Oct-2-enoyl-[acp] + NADH + H+ (R04958, EC 1.3.1.9). Catalysed by enoyl-[acyl-carrier protein] reductase I: L1440_00105. Alternatively: Octanoyl-[acp] + NADP+ <=> trans-Oct-2-enoyl-[acp] + NADPH + H+ (R04959, EC 1.3.1.10). Catalysed by enoyl-[acyl-carrier protein] reductase I: L1440_00105.
13. Octanoyl-[acp] + Malonyl-[acyl-carrier protein] <=> 3-Oxodecanoyl-[acp]. Octanoyl-[acp] + Malonyl-[acyl-carrier protein] <=> 3-Oxodecanoyl-[acp] + CO2 + Acyl-carrier protein (R04960, EC 2.3.1.179). Catalysed by 3-oxoacyl-[acyl-carrier-protein] synthase II: L1440_00822.
14. 3-Oxodecanoyl-[acp] <=> (3R)-3-Hydroxydecanoyl-[acyl-carrier protein]. (3R)-3-Hydroxydecanoyl-[acyl-carrier protein] + NADP+ <=> 3-Oxodecanoyl-[acp] + NADPH (R04534, EC 1.1.1.100). Catalysed by 3-oxoacyl-[acyl-carrier protein] reductase: L1440_00244.
15. (3R)-3-Hydroxydecanoyl-[acyl-carrier protein] <=> trans-Dec-2-enoyl-[acp]. (3R)-3-Hydroxydecanoyl-[acyl-carrier protein] <=> trans-Dec-2-enoyl-[acp] + H2O (R04535, EC 4.2.1.59). Catalysed by 3-hydroxyacyl-[acyl-carrier-protein] dehydratase: L1440_00562.
16. trans-Dec-2-enoyl-[acp] <=> Decanoyl-[acp]. Decanoyl-[acp] + NAD+ <=> trans-Dec-2-enoyl-[acp] + NADH + H+ (R04961, EC 1.3.1.9). Catalysed by enoyl-[acyl-carrier protein] reductase I: L1440_00105. Alternatively: Decanoyl-[acp] + NADP+ <=> trans-Dec-2-enoyl-[acp] + NADPH + H+ (R04962, EC 1.3.1.10). Catalysed by enoyl-[acyl-carrier protein] reductase I: L1440_00105.
17. Decanoyl-[acp] + Malonyl-[acyl-carrier protein] <=> 3-Oxododecanoyl-[acp]. Decanoyl-[acp] + Malonyl-[acyl-carrier protein] <=> 3-Oxododecanoyl-[acp] + CO2 + Acyl-carrier protein (R04963, EC 2.3.1.179). Catalysed by 3-oxoacyl-[acyl-carrier-protein] synthase II: L1440_00822.
18. 3-Oxododecanoyl-[acp] <=> (3R)-3-Hydroxydodecanoyl-[acyl-carrier protein]. (3R)-3-Hydroxydodecanoyl-[acyl-carrier protein] + NADP+ <=> 3-Oxododecanoyl-[acp] + NADPH + H+ (R04964, EC 1.1.1.100). Catalysed by 3-oxoacyl-[acyl-carrier protein] reductase: L1440_00244.
19. (3R)-3-Hydroxydodecanoyl-[acyl-carrier protein] <=> trans-Dodec-2-enoyl-[acp]. (3R)-3-Hydroxydodecanoyl-[acyl-carrier protein] <=> trans-Dodec-2-enoyl-[acp] + H2O (R04965, EC 4.2.1.59). Catalysed by 3-hydroxyacyl-[acyl-carrier-protein] dehydratase: L1440_00562.
20. trans-Dodec-2-enoyl-[acp] <=> Dodecanoyl-[acyl-carrier protein]. Dodecanoyl-[acyl-carrier protein] + NAD+ <=> trans-Dodec-2-enoyl-[acp] + NADH + H+ (R04724, EC 1.3.1.9). Catalysed by enoyl-[acyl-carrier protein] reductase I: L1440_00105. Alternatively: Dodecanoyl-[acyl-carrier protein] + NADP+ <=> trans-Dodec-2-enoyl-[acp] + NADPH + H+ (R04725, EC 1.3.1.10). Catalysed by enoyl-[acyl-carrier protein] reductase I: L1440_00105.
21. Dodecanoyl-[acyl-carrier protein] + Malonyl-[acyl-carrier protein] <=> 3-Oxotetradecanoyl-[acp]. Dodecanoyl-[acyl-carrier protein] + Malonyl-[acyl-carrier protein] <=> 3-Oxotetradecanoyl-[acp] + CO2 + Acyl-carrier protein (R04726, EC 2.3.1.179). Catalysed by 3-oxoacyl-[acyl-carrier-protein] synthase II: L1440_00822.
22. 3-Oxotetradecanoyl-[acp] <=> (3R)-3-Hydroxytetradecanoyl-[acyl-carrier protein]. (3R)-3-Hydroxytetradecanoyl-[acyl-carrier protein] + NADP+ <=> 3-Oxotetradecanoyl-[acp] + NADPH + H+ (R04566, EC 1.1.1.100). Catalysed by 3-oxoacyl-[acyl-carrier protein] reductase: L1440_00244.
23. (3R)-3-Hydroxytetradecanoyl-[acyl-carrier protein] <=> trans-Tetradec-2-enoyl-[acp]. (3R)-3-Hydroxytetradecanoyl-[acyl-carrier protein] <=> trans-Tetradec-2-enoyl-[acp] + H2O (R04568, EC 4.2.1.59). Catalysed by 3-hydroxyacyl-[acyl-carrier-protein] dehydratase: L1440_00562.
24. trans-Tetradec-2-enoyl-[acp] <=> Tetradecanoyl-[acp]. Tetradecanoyl-[acp] + NAD+ <=> trans-Tetradec-2-enoyl-[acp] + NADH + H+ (R04966, EC 1.3.1.9). Catalysed by enoyl-[acyl-carrier protein] reductase I: L1440_00105. Alternatively: Tetradecanoyl-[acp] + NADP+ <=> trans-Tetradec-2-enoyl-[acp] + NADPH + H+ (R04967, EC 1.3.1.10). Catalysed by enoyl-[acyl-carrier protein] reductase I: L1440_00105.
25. Tetradecanoyl-[acp] + Malonyl-[acyl-carrier protein] <=> 3-Oxohexadecanoyl-[acp]. Tetradecanoyl-[acp] + Malonyl-[acyl-carrier protein] <=> 3-Oxohexadecanoyl-[acp] + CO2 + Acyl-carrier protein (R04968, EC 2.3.1.179). Catalysed by 3-oxoacyl-[acyl-carrier-protein] synthase II: L1440_00822.
26. 3-Oxohexadecanoyl-[acp] <=> (3R)-3-Hydroxypalmitoyl-[acyl-carrier protein]. (3R)-3-Hydroxypalmitoyl-[acyl-carrier protein] + NADP+ <=> 3-Oxohexadecanoyl-[acp] + NADPH + H+ (R04543, EC 1.1.1.100). Catalysed by 3-oxoacyl-[acyl-carrier protein] reductase: L1440_00244.
27. (3R)-3-Hydroxypalmitoyl-[acyl-carrier protein] <=> trans-Hexadec-2-enoyl-[acp]. (3R)-3-Hydroxypalmitoyl-[acyl-carrier protein] <=> trans-Hexadec-2-enoyl-[acp] + H2O (R04544, EC 4.2.1.59). Catalysed by 3-hydroxyacyl-[acyl-carrier-protein] dehydratase: L1440_00562.
28. trans-Hexadec-2-enoyl-[acp] <=> Hexadecanoyl-[acp]. Hexadecanoyl-[acp] + NAD+ <=> trans-Hexadec-2-enoyl-[acp] + NADH + H+ (R04969, EC 1.3.1.9). Catalysed by enoyl-[acyl-carrier protein] reductase I: L1440_00105. Alternatively: Hexadecanoyl-[acp] + NADP+ <=> trans-Hexadec-2-enoyl-[acp] + NADPH + H+ (R04970, EC 1.3.1.10). Catalysed by enoyl-[acyl-carrier protein] reductase I: L1440_00105.

## Pentose phosphate pathway (Pentose phosphate cycle) (module M00004, complete in this genome)
1. beta-D-Glucose 6-phosphate <=> D-Glucono-1,5-lactone 6-phosphate. beta-D-Glucose 6-phosphate + NADP+ <=> D-Glucono-1,5-lactone 6-phosphate + NADPH + H+ (R02736, EC 1.1.1.363, 1.1.1.49). Catalysed by glucose-6-phosphate 1-dehydrogenase: L1440_00188. Alternatively: beta-D-Glucose 6-phosphate + NAD+ <=> D-Glucono-1,5-lactone 6-phosphate + NADH + H+ (R10907, EC 1.1.1.363). Catalysed by glucose-6-phosphate 1-dehydrogenase: L1440_00188.
2. D-Glucono-1,5-lactone 6-phosphate <=> 6-Phospho-D-gluconate. D-Glucono-1,5-lactone 6-phosphate + H2O <=> 6-Phospho-D-gluconate (R02035, EC 3.1.1.31). Catalysed by 6-phosphogluconolactonase: L1440_00189.
3. 6-Phospho-D-gluconate <=> D-Ribulose 5-phosphate. 6-Phospho-D-gluconate + NADP+ <=> D-Ribulose 5-phosphate + CO2 + NADPH + H+ (R01528, EC 1.1.1.44). Catalysed by 6-phosphogluconate dehydrogenase: L1440_00066. Alternatively: 6-Phospho-D-gluconate + NAD+ <=> D-Ribulose 5-phosphate + CO2 + NADH + H+ (R10221, EC 1.1.1.343). Catalysed by 6-phosphogluconate dehydrogenase: L1440_00066.
4. D-Ribulose 5-phosphate <=> D-Xylulose 5-phosphate (R01529, EC 5.1.3.1). Catalysed by ribulose-phosphate 3-epimerase: L1440_00123.
5. From the product of step 3: D-Ribulose 5-phosphate <=> D-Ribose 5-phosphate. D-Ribose 5-phosphate <=> D-Ribulose 5-phosphate (R01056, EC 5.3.1.6). Catalysed by ribose 5-phosphate isomerase A: L1440_00218.
6. D-Ribose 5-phosphate + D-Xylulose 5-phosphate <=> Sedoheptulose 7-phosphate + D-Glyceraldehyde 3-phosphate. Sedoheptulose 7-phosphate + D-Glyceraldehyde 3-phosphate <=> D-Ribose 5-phosphate + D-Xylulose 5-phosphate (R01641, EC 2.2.1.1). Catalysed by transketolase: L1440_00801.
7. Sedoheptulose 7-phosphate + D-Glyceraldehyde 3-phosphate <=> D-Erythrose 4-phosphate + D-Fructose 6-phosphate (R08575, EC 2.2.1.2). Catalysed by transaldolase: L1440_00320.
8. D-Erythrose 4-phosphate + D-Xylulose 5-phosphate <=> D-Fructose 6-phosphate + D-Glyceraldehyde 3-phosphate. D-Fructose 6-phosphate + D-Glyceraldehyde 3-phosphate <=> D-Erythrose 4-phosphate + D-Xylulose 5-phosphate (R01067, EC 2.2.1.1). Catalysed by transketolase: L1440_00801.
9. D-Fructose 6-phosphate <=> alpha-D-Glucose 6-phosphate. alpha-D-Glucose 6-phosphate <=> D-Fructose 6-phosphate (R13199, EC 5.3.1.9). Catalysed by glucose-6-phosphate isomerase: L1440_00394.
10. alpha-D-Glucose 6-phosphate <=> beta-D-Glucose 6-phosphate (R02739, EC 5.3.1.9). Catalysed by glucose-6-phosphate isomerase: L1440_00394.

## Heme biosynthesis, plants and bacteria, glutamate => heme (module M00121, complete in this genome)
1. L-Glutamate <=> L-Glutamyl-tRNA(Glu). tRNA(Glu) + L-Glutamate + ATP <=> L-Glutamyl-tRNA(Glu) + Diphosphate + AMP (R05578, EC 6.1.1.17). Catalysed by glutamyl-tRNA synthetase: L1440_00468.
2. L-Glutamyl-tRNA(Glu) <=> (S)-4-Amino-5-oxopentanoate. L-Glutamyl-tRNA(Glu) + NADPH + H+ <=> (S)-4-Amino-5-oxopentanoate + tRNA(Glu) + NADP+ (R04109, EC 1.2.1.70). Catalysed by glutamyl-tRNA reductase: L1440_00700.
3. (S)-4-Amino-5-oxopentanoate <=> 5-Aminolevulinate. 5-Aminolevulinate <=> (S)-4-Amino-5-oxopentanoate (R02272, EC 5.4.3.8). Catalysed by glutamate-1-semialdehyde 2,1-aminomutase: L1440_00215.
4. 5-Aminolevulinate <=> Porphobilinogen. 2 5-Aminolevulinate <=> Porphobilinogen + 2 H2O (R00036, EC 4.2.1.24). Catalysed by porphobilinogen synthase: L1440_00668.
5. Porphobilinogen <=> Hydroxymethylbilane. 4 Porphobilinogen + H2O <=> Hydroxymethylbilane + 4 Ammonia (R00084, EC 2.5.1.61). Catalysed by hydroxymethylbilane synthase: L1440_00306.
6. Hydroxymethylbilane <=> Uroporphyrinogen III. Hydroxymethylbilane <=> Uroporphyrinogen III + H2O (R03165, EC 4.2.1.75). Catalysed by uroporphyrinogen-III synthase: L1440_00455.
7. Uroporphyrinogen III <=> Coproporphyrinogen III. Uroporphyrinogen III <=> Coproporphyrinogen III + 4 CO2 (R03197, EC 4.1.1.37). Catalysed by uroporphyrinogen decarboxylase: L1440_00795.
8. Coproporphyrinogen III <=> Protoporphyrinogen IX. Coproporphyrinogen III + 2 S-Adenosyl-L-methionine <=> Protoporphyrinogen IX + 2 CO2 + 2 L-Methionine + 2 5'-Deoxyadenosine (R06895, EC 1.3.98.3). Catalysed by oxygen-independent coproporphyrinogen III oxidase: L1440_00794.
9. Protoporphyrinogen IX <=> Protoporphyrin. Protoporphyrinogen IX + 3 Oxygen <=> Protoporphyrin + 3 Hydrogen peroxide (R03222, EC 1.3.3.4). Catalysed by protoporphyrinogen/coproporphyrinogen III oxidase: L1440_00793.
10. Protoporphyrin <=> Heme. Protoporphyrin + Fe2+ <=> Heme + 2 H+ (R00310, EC 4.98.1.1). Catalysed by protoporphyrin/coproporphyrin ferrochelatase: L1440_00513.

## Tetrahydrofolate biosynthesis, mediated by ribA and trpF, GTP => THF (module M00840, complete in this genome)
1. GTP <=> 2,5-Diamino-6-(5-phospho-D-ribosylamino)pyrimidin-4(3H)-one. GTP + 4 H2O <=> Formate + 2,5-Diamino-6-(5-phospho-D-ribosylamino)pyrimidin-4(3H)-one + 2 Orthophosphate (R00425, EC 3.5.4.25). Catalysed by 3,4-dihydroxy 2-butanone 4-phosphate synthase / GTP cyclohydrolase II: L1440_00775.
2. 2,5-Diamino-6-(5-phospho-D-ribosylamino)pyrimidin-4(3H)-one <=> Dihydroneopterin phosphate. 2,5-Diamino-6-(5-phospho-D-ribosylamino)pyrimidin-4(3H)-one <=> Dihydroneopterin phosphate + H2O (R11072, EC 4.2.1.160). Catalysed by 2,5-diamino-6-(5-phospho-D-ribosylamino)pyrimidin-4(3H)-one isomerase/dehydratase: L1440_00339.
3. Dihydroneopterin phosphate <=> 7,8-Dihydroneopterin. Reaction R04621. No gene is listed for this step.
4. 7,8-Dihydroneopterin <=> 6-(Hydroxymethyl)-7,8-dihydropterin. 7,8-Dihydroneopterin <=> Glycolaldehyde + 6-(Hydroxymethyl)-7,8-dihydropterin (R03504, EC 4.1.2.25). Catalysed by 7,8-dihydroneopterin aldolase/epimerase/oxygenase: L1440_00648.
5. 6-(Hydroxymethyl)-7,8-dihydropterin <=> 6-Hydroxymethyl-7,8-dihydropterin diphosphate. ATP + 6-(Hydroxymethyl)-7,8-dihydropterin <=> AMP + 6-Hydroxymethyl-7,8-dihydropterin diphosphate (R03503, EC 2.7.6.3). Catalysed by 2-amino-4-hydroxy-6-hydroxymethyldihydropteridine diphosphokinase / dihydropteroate synthase: L1440_00647.
6. From the product of step 4: 6-(Hydroxymethyl)-7,8-dihydropterin <=> Dihydropteroate. 6-(Hydroxymethyl)-7,8-dihydropterin + 4-Aminobenzoate <=> Dihydropteroate + H2O (R03066, EC 2.5.1.15). Catalysed by 2-amino-4-hydroxy-6-hydroxymethyldihydropteridine diphosphokinase / dihydropteroate synthase: L1440_00647.
7. From the product of step 5: 6-Hydroxymethyl-7,8-dihydropterin diphosphate <=> Dihydropteroate. 6-Hydroxymethyl-7,8-dihydropterin diphosphate + 4-Aminobenzoate <=> Diphosphate + Dihydropteroate (R03067, EC 2.5.1.15). Catalysed by 2-amino-4-hydroxy-6-hydroxymethyldihydropteridine diphosphokinase / dihydropteroate synthase: L1440_00647.
8. Dihydropteroate <=> Dihydrofolate. ATP + Dihydropteroate + L-Glutamate <=> ADP + Orthophosphate + Dihydrofolate (R02237, EC 6.3.2.12, 6.3.2.17). Catalysed by dihydrofolate synthase / folylpolyglutamate synthase: L1440_00645.
9. Dihydrofolate <=> Tetrahydrofolate. Tetrahydrofolate + NAD+ <=> Dihydrofolate + NADH + H+ (R00936, EC 1.5.1.3). Catalysed by dihydrofolate reductase: L1440_00646. Alternatively: Tetrahydrofolate + NADP+ <=> Dihydrofolate + NADPH + H+ (R00939, EC 1.5.1.3). Catalysed by dihydrofolate reductase: L1440_00646.

## Deoxyribonucleotide biosynthesis, ADP/GDP/CDP/UDP => dATP/dGTP/dCTP/dUTP (module M00053, complete in this genome)
1. ADP <=> dADP. dADP + Thioredoxin disulfide + H2O <=> Thioredoxin + ADP (R02017, EC 1.17.4.1). Catalysed by ribonucleoside-diphosphate reductase alpha chain: L1440_00883; ribonucleoside-diphosphate reductase beta chain: L1440_00884.
2. dADP <=> dATP. ATP + dADP <=> ADP + dATP (R01137, EC 2.7.4.6). Catalysed by nucleoside-diphosphate kinase: L1440_00529.
3. New starting compound: GDP <=> dGDP. dGDP + Thioredoxin disulfide + H2O <=> GDP + Thioredoxin (R02019, EC 1.17.4.1). Catalysed by ribonucleoside-diphosphate reductase alpha chain: L1440_00883; ribonucleoside-diphosphate reductase beta chain: L1440_00884.
4. dGDP <=> dGTP. ATP + dGDP <=> ADP + dGTP (R01857, EC 2.7.4.6). Catalysed by nucleoside-diphosphate kinase: L1440_00529.
5. New starting compound: CDP <=> dCDP. dCDP + Thioredoxin disulfide + H2O <=> Thioredoxin + CDP (R02024, EC 1.17.4.1). Catalysed by ribonucleoside-diphosphate reductase alpha chain: L1440_00883; ribonucleoside-diphosphate reductase beta chain: L1440_00884.
6. dCDP <=> dCTP. ATP + dCDP <=> ADP + dCTP (R02326, EC 2.7.4.6). Catalysed by nucleoside-diphosphate kinase: L1440_00529.
7. New starting compound: UDP <=> dUDP. dUDP + Thioredoxin disulfide + H2O <=> Thioredoxin + UDP (R02018, EC 1.17.4.1). Catalysed by ribonucleoside-diphosphate reductase alpha chain: L1440_00883; ribonucleoside-diphosphate reductase beta chain: L1440_00884.
8. dUDP <=> dUTP. ATP + dUDP <=> ADP + dUTP (R02331, EC 2.7.4.6). Catalysed by nucleoside-diphosphate kinase: L1440_00529.

## Shikimate pathway, phosphoenolpyruvate + erythrose-4P => chorismate (module M00022, complete in this genome)
1. Phosphoenolpyruvate + D-Erythrose 4-phosphate <=> 2-Dehydro-3-deoxy-D-arabino-heptonate 7-phosphate. Phosphoenolpyruvate + D-Erythrose 4-phosphate + H2O <=> 2-Dehydro-3-deoxy-D-arabino-heptonate 7-phosphate + Orthophosphate (R01826, EC 2.5.1.54). Catalysed by 3-deoxy-7-phosphoheptulonate synthase: L1440_00398.
2. 2-Dehydro-3-deoxy-D-arabino-heptonate 7-phosphate <=> 3-Dehydroquinate. 2-Dehydro-3-deoxy-D-arabino-heptonate 7-phosphate <=> 3-Dehydroquinate + Orthophosphate (R03083, EC 4.2.3.4). Catalysed by 3-dehydroquinate synthase: L1440_00385.
3. 3-Dehydroquinate <=> 3-Dehydroshikimate. 3-Dehydroquinate <=> 3-Dehydroshikimate + H2O (R03084, EC 4.2.1.10). Catalysed by 3-dehydroquinate dehydratase / shikimate dehydrogenase: L1440_00386.
4. 3-Dehydroshikimate <=> Shikimate. Shikimate + NADP+ <=> 3-Dehydroshikimate + NADPH + H+ (R02413, EC 1.1.1.25). Catalysed by 3-dehydroquinate dehydratase / shikimate dehydrogenase: L1440_00386.
5. Shikimate <=> Shikimate 3-phosphate. ATP + Shikimate <=> ADP + Shikimate 3-phosphate (R02412, EC 2.7.1.71). Catalysed by shikimate kinase: L1440_00383.
6. Shikimate 3-phosphate <=> 5-O-(1-Carboxyvinyl)-3-phosphoshikimate. Phosphoenolpyruvate + Shikimate 3-phosphate <=> Orthophosphate + 5-O-(1-Carboxyvinyl)-3-phosphoshikimate (R03460, EC 2.5.1.19). Catalysed by 3-phosphoshikimate 1-carboxyvinyltransferase: L1440_00382.
7. 5-O-(1-Carboxyvinyl)-3-phosphoshikimate <=> Chorismate. 5-O-(1-Carboxyvinyl)-3-phosphoshikimate <=> Chorismate + Orthophosphate (R01714, EC 4.2.3.5). Catalysed by chorismate synthase: L1440_00384.

## UDP-MurNAc biosynthesis, Fru-6P => UDP-MurNAc (module M00995, complete in this genome)
1. D-Fructose 6-phosphate <=> D-Glucosamine 6-phosphate. L-Glutamine + D-Fructose 6-phosphate <=> L-Glutamate + D-Glucosamine 6-phosphate (R00768, EC 2.6.1.16). Catalysed by glutamine---fructose-6-phosphate transaminase (isomerizing): L1440_00871.
2. D-Glucosamine 6-phosphate <=> alpha-D-Glucosamine 1-phosphate. alpha-D-Glucosamine 1-phosphate <=> D-Glucosamine 6-phosphate (R02060, EC 5.4.2.10). Catalysed by phosphoglucosamine mutase: L1440_00870.
3. alpha-D-Glucosamine 1-phosphate <=> N-Acetyl-alpha-D-glucosamine 1-phosphate. Acetyl-CoA + alpha-D-Glucosamine 1-phosphate <=> CoA + N-Acetyl-alpha-D-glucosamine 1-phosphate (R05332, EC 2.3.1.157). Catalysed by bifunctional UDP-N-acetylglucosamine pyrophosphorylase / glucosamine-1-phosphate N-acetyltransferase: L1440_00663.
4. N-Acetyl-alpha-D-glucosamine 1-phosphate <=> UDP-N-acetyl-alpha-D-glucosamine. UTP + N-Acetyl-alpha-D-glucosamine 1-phosphate <=> Diphosphate + UDP-N-acetyl-alpha-D-glucosamine (R00416, EC 2.7.7.23). Catalysed by UDP-N-acetylglucosamine/UDP-N-acetylgalactosamine diphosphorylase: L1440_00759; bifunctional UDP-N-acetylglucosamine pyrophosphorylase / glucosamine-1-phosphate N-acetyltransferase: L1440_00663.
5. UDP-N-acetyl-alpha-D-glucosamine <=> UDP-N-acetyl-3-(1-carboxyvinyl)-D-glucosamine. Phosphoenolpyruvate + UDP-N-acetyl-alpha-D-glucosamine <=> UDP-N-acetyl-3-(1-carboxyvinyl)-D-glucosamine + Orthophosphate (R00660, EC 2.5.1.7). Catalysed by UDP-N-acetylglucosamine 1-carboxyvinyltransferase: L1440_00478.
6. UDP-N-acetyl-3-(1-carboxyvinyl)-D-glucosamine <=> UDP-N-acetylmuramate. UDP-N-acetylmuramate + NAD+ <=> UDP-N-acetyl-3-(1-carboxyvinyl)-D-glucosamine + NADH + H+ (R03191, EC 1.3.1.98). Catalysed by UDP-N-acetylmuramate dehydrogenase: L1440_00887. Alternatively: UDP-N-acetylmuramate + NADP+ <=> UDP-N-acetyl-3-(1-carboxyvinyl)-D-glucosamine + NADPH + H+ (R03192, EC 1.3.1.98). Catalysed by UDP-N-acetylmuramate dehydrogenase: L1440_00887.

## Glycolysis, core module involving three-carbon compounds (module M00002, complete in this genome)
1. Glycerone phosphate <=> D-Glyceraldehyde 3-phosphate. D-Glyceraldehyde 3-phosphate <=> Glycerone phosphate (R01015, EC 5.3.1.1). Catalysed by triosephosphate isomerase (TIM): L1440_00340.
2. D-Glyceraldehyde 3-phosphate <=> 3-Phospho-D-glyceroyl phosphate. D-Glyceraldehyde 3-phosphate + Orthophosphate + NAD+ <=> 3-Phospho-D-glyceroyl phosphate + NADH + H+ (R01061, EC 1.2.1.12). Catalysed by glyceraldehyde 3-phosphate dehydrogenase (phosphorylating): L1440_00535.
3. 3-Phospho-D-glyceroyl phosphate <=> 3-Phospho-D-glycerate. ATP + 3-Phospho-D-glycerate <=> ADP + 3-Phospho-D-glyceroyl phosphate (R01512, EC 2.7.2.3). Catalysed by phosphoglycerate kinase: L1440_00736.
4. 3-Phospho-D-glycerate <=> 2-Phospho-D-glycerate. 2-Phospho-D-glycerate <=> 3-Phospho-D-glycerate (R01518, EC 5.4.2.11). Catalysed by 2,3-bisphosphoglycerate-dependent phosphoglycerate mutase: L1440_00766.
5. 2-Phospho-D-glycerate <=> Phosphoenolpyruvate. 2-Phospho-D-glycerate <=> Phosphoenolpyruvate + H2O (R00658, EC 4.2.1.11). Catalysed by enolase 1/2/3: L1440_00618.
6. Phosphoenolpyruvate <=> Pyruvate. ATP + Pyruvate <=> ADP + Phosphoenolpyruvate (R00200, EC 2.7.1.40). Catalysed by pyruvate kinase: L1440_00345.

## Pyrimidine ribonucleotide biosynthesis, UMP => UDP/UTP,CDP/CTP (module M00052, complete in this genome)
1. UMP <=> UDP. ATP + UMP <=> ADP + UDP (R00158, EC 2.7.4.22). Catalysed by uridylate kinase: L1440_00719.
2. UDP <=> UTP. ATP + UDP <=> ADP + UTP (R00156, EC 2.7.4.6). Catalysed by nucleoside-diphosphate kinase: L1440_00529.
3. UTP <=> CTP. ATP + UTP + Ammonia <=> ADP + Orthophosphate + CTP (R00571, EC 6.3.4.2). Catalysed by CTP synthase: L1440_00186. Alternatively: ATP + UTP + L-Glutamine + H2O <=> ADP + Orthophosphate + CTP + L-Glutamate (R00573, EC 6.3.4.2). Catalysed by CTP synthase: L1440_00186.
4. CTP <=> CDP. ATP + CDP <=> ADP + CTP (R00570, EC 2.7.4.6). Catalysed by nucleoside-diphosphate kinase: L1440_00529.

## Citrate cycle, second carbon oxidation, 2-oxoglutarate => oxaloacetate (module M00011, complete in this genome)
1. 2-Oxoglutarate + Enzyme N6-(lipoyl)lysine => [Dihydrolipoyllysine-residue succinyltransferase] S-succinyldihydrolipoyllysine. 2-Oxoglutarate + Thiamin diphosphate <=> 3-Carboxy-1-hydroxypropyl-ThPP + CO2 (R00621, EC 1.2.4.2). Catalysed by 2-oxoglutarate dehydrogenase E1 component: L1440_00056. Then: 3-Carboxy-1-hydroxypropyl-ThPP + Enzyme N6-(lipoyl)lysine <=> [Dihydrolipoyllysine-residue succinyltransferase] S-succinyldihydrolipoyllysine + Thiamin diphosphate (R03316, EC 1.2.4.2). Catalysed by 2-oxoglutarate dehydrogenase E1 component: L1440_00056. Alternatively: 2-Oxoglutarate + Enzyme N6-(lipoyl)lysine <=> [Dihydrolipoyllysine-residue succinyltransferase] S-succinyldihydrolipoyllysine + CO2 (R01700, EC 1.2.4.2). Catalysed by 2-oxoglutarate dehydrogenase E1 component: L1440_00056.
2. [Dihydrolipoyllysine-residue succinyltransferase] S-succinyldihydrolipoyllysine => Succinyl-CoA + Enzyme N6-(dihydrolipoyl)lysine. Succinyl-CoA + Enzyme N6-(dihydrolipoyl)lysine <=> CoA + [Dihydrolipoyllysine-residue succinyltransferase] S-succinyldihydrolipoyllysine (R02570, EC 2.3.1.61). Catalysed by 2-oxoglutarate dehydrogenase E2 component (dihydrolipoamide succinyltransferase): L1440_00057, L1440_00417.
3. Enzyme N6-(dihydrolipoyl)lysine <=> Enzyme N6-(lipoyl)lysine. Enzyme N6-(dihydrolipoyl)lysine + NAD+ <=> Enzyme N6-(lipoyl)lysine + NADH + H+ (R07618, EC 1.8.1.4). Catalysed by dihydrolipoyl dehydrogenase: L1440_00588.
4. Succinyl-CoA <=> Succinate. ATP + Succinate + CoA <=> ADP + Orthophosphate + Succinyl-CoA (R00405, EC 6.2.1.5). Catalysed by succinyl-CoA synthetase alpha subunit: L1440_00878; succinyl-CoA synthetase beta subunit: L1440_00877.
5. Succinate <=> Fumarate. Quinone + Succinate <=> Hydroquinone + Fumarate (R02164, EC 1.3.5.1). Catalysed by succinate dehydrogenase flavoprotein subunit: L1440_00623; succinate dehydrogenase iron-sulfur subunit: L1440_00622; succinate dehydrogenase cytochrome b subunit: L1440_00624.
6. Fumarate <=> (S)-Malate. (S)-Malate <=> Fumarate + H2O (R01082, EC 4.2.1.2). Catalysed by fumarate hydratase, class II: L1440_00914.
7. (S)-Malate <=> Oxaloacetate. (S)-Malate + NAD+ <=> Oxaloacetate + NADH + H+ (R00342, EC 1.1.1.37). Catalysed by malate dehydrogenase: L1440_00392.

## Fatty acid biosynthesis, initiation (module M00082, complete in this genome)
1. Acetyl-CoA <=> Malonyl-CoA. ATP + Acetyl-CoA + HCO3- <=> ADP + Orthophosphate + Malonyl-CoA (R00742, EC 6.4.1.2). Catalysed by acetyl-CoA carboxylase, biotin carboxylase subunit: L1440_00126; acetyl-CoA carboxylase carboxyl transferase subunit alpha: L1440_00272; acetyl-CoA carboxylase carboxyl transferase subunit beta: L1440_00300; acetyl-CoA carboxylase biotin carboxyl carrier protein: L1440_00125.
2. Malonyl-CoA <=> Malonyl-[acyl-carrier protein]. Malonyl-CoA + Acyl-carrier protein <=> CoA + Malonyl-[acyl-carrier protein] (R01626, EC 2.3.1.39). Catalysed by [acyl-carrier-protein] S-malonyltransferase: L1440_00245.
3. From the substrate of step 1: Acetyl-CoA <=> Acetyl-[acyl-carrier protein]. Reaction R01624. No gene is listed for this step.
4. Acetyl-[acyl-carrier protein] + Malonyl-[acyl-carrier protein] <=> Acetoacetyl-[acp]. Reaction R04355 (L1440_00822), as in step 1 of module M00083.
  Alternative to steps 3-4: Acetyl-CoA + Malonyl-[acyl-carrier protein] <=> Acetoacetyl-[acp]. Acetyl-CoA + Malonyl-[acyl-carrier protein] <=> Acetoacetyl-[acp] + CoA + CO2 (R10707, EC 2.3.1.180). Catalysed by 3-oxoacyl-[acyl-carrier-protein] synthase III: L1440_00246.

## Phosphatidylethanolamine (PE) biosynthesis, PA => PS => PE (module M00093, complete in this genome)
1. Phosphatidate <=> CDP-diacylglycerol. CTP + Phosphatidate <=> Diphosphate + CDP-diacylglycerol (R01799, EC 2.7.7.41). Catalysed by phosphatidate cytidylyltransferase: L1440_00474.
2. CDP-diacylglycerol <=> Phosphatidylserine. CDP-diacylglycerol + L-Serine <=> CMP + Phosphatidylserine (R01800, EC 2.7.8.8). Catalysed by CDP-diacylglycerol---serine O-phosphatidyltransferase: L1440_00882.
3. Phosphatidylserine <=> Phosphatidylethanolamine. Phosphatidylserine <=> Phosphatidylethanolamine + CO2 (R02055, EC 4.1.1.65). Catalysed by phosphatidylserine decarboxylase: L1440_00742.

## Glycogen biosynthesis, glucose-1P => glycogen/starch (module M00854, complete in this genome)
1. D-Glucose 1-phosphate <=> UDP-glucose. Reaction R00289. No gene is listed for this step.
2. UDP-glucose <=> Amylose. Reaction R00292. No gene is listed for this step.
3. From the substrate of step 1: D-Glucose 1-phosphate <=> ADP-glucose. ATP + D-Glucose 1-phosphate <=> Diphosphate + ADP-glucose (R00948, EC 2.7.7.27). Catalysed by glucose-1-phosphate adenylyltransferase: L1440_00517.
4. ADP-glucose <=> Amylose. ADP-glucose + Amylose <=> ADP + Amylose (R02421, EC 2.4.1.21). Catalysed by starch synthase: L1440_00849.
5. Amylose <=> Starch (R02110, EC 2.4.1.18). Catalysed by 1,4-alpha-glucan branching enzyme: L1440_00927.

## Reductive pentose phosphate cycle (Calvin cycle) (module M00165, partly present)
1. CO2 + D-Ribulose 1,5-bisphosphate <=> 3-Phospho-D-glycerate. Reaction R00024. No gene is listed for this step.
2. 3-Phospho-D-glycerate <=> 3-Phospho-D-glyceroyl phosphate. Reaction R01512 (L1440_00736), as in step 3 of module M00002.
3. 3-Phospho-D-glyceroyl phosphate <=> D-Glyceraldehyde 3-phosphate. Reaction R01061 (L1440_00535), as in step 2 of module M00002.
4. D-Glyceraldehyde 3-phosphate <=> Glycerone phosphate. Reaction R01015 (L1440_00340), as in step 1 of module M00002.
5. D-Glyceraldehyde 3-phosphate + Glycerone phosphate <=> D-Fructose 1,6-bisphosphate. D-Fructose 1,6-bisphosphate <=> Glycerone phosphate + D-Glyceraldehyde 3-phosphate (R01068, EC 4.1.2.13). Catalysed by fructose-bisphosphate aldolase, class I: L1440_00220.
6. D-Fructose 1,6-bisphosphate <=> D-Fructose 6-phosphate. Reaction R00762. No gene is listed for this step.
7. D-Fructose 6-phosphate + D-Glyceraldehyde 3-phosphate <=> D-Erythrose 4-phosphate + D-Xylulose 5-phosphate. Reaction R01067 (L1440_00801), as in step 8 of module M00004.
